Path2Models BMID000000141243: Biotin metabolism
Organism: Pseudomonas aeruginosa (strain LESB58)
18 reactions and 24 genes.
The model assigns no subsystems; reactions are grouped by the KEGG pathway of their KEGG reaction, so a group may be only a fragment of its pathway. Arrows are two-way because the pipeline did not curate directions.

reaction | equation | compartment | EC | gene rule | PMID
MNXR48741_i: Biotinyl-5'-AMP:apo-[carboxylase] ligase (AMP-forming) | H(+) + AMP + Holo-[carboxylase] ⇌ biotinyl-5'-AMP + Apo-[carboxylase] | intracellular | 6.3.4.10, 6.3.4.11, 6.3.4.15, 6.3.4.9 | PLES_06481 | -
MNXR934_i: biotin:CoA ligase (AMP-forming) | H(+) + ATP + biotin ⇌ diphosphate(3-) + biotinyl-5'-AMP | intracellular | 6.2.1.11, 6.3.4.10, 6.3.4.11, 6.3.4.15, 6.3.4.9 | PLES_06481 | -
MNXR1141_i: 6-Carboxyhyxanoate:CoA ligase (AMP-forming) | diphosphate(3-) + AMP + pimeloyl-CoA(5-) ⇌ CoA + pimelate(2-) + ATP | intracellular | 6.2.1.14 | MetaCyc_GHJW_4359_MONOMER | -
MNXR1455_i: 7,8-Diaminononanoate:carbon-dioxide cyclo-ligase | 3 H(+) + dethiobiotin(1-) + ADP + phosphate ⇌ 7,8-diaminononanoate cation + CO(2) + ATP | intracellular | 6.3.3.3 | PLES_05001 or MetaCyc_GHJW_501_MONOMER | -
MNXR733_i: 6-Carboxyhexanoyl-CoA:L-alanine C-carboxyhexanoyltransferase (decarboxylating) | H(+) + L-alanine zwitterion + pimeloyl-CoA(5-) ⇌ 8-amino-7-oxononanoic acid zwitterion + CoA + CO(2) | intracellular | 2.3.1.47 | PLES_04971 or MetaCyc_GHJW_498_MONOMER | -
MNXR700_i: S-Adenosyl-L-methionine:8-amino-7-oxononanoate aminotransferase | 8-amino-7-oxononanoic acid zwitterion + S-adenosyl-L-methionine ⇌ 7,8-diaminononanoate cation + S-adenosyl-4-methylthio-2-oxobutanoate | intracellular | 2.6.1.62 | PLES_04181 or MetaCyc_GHJW_419_MONOMER | -
MNXR61376_i: RXN-11484.c | 8-amino-7-oxononanoic acid zwitterion + CO(2) + holo-[acyl-carrier protein] ⇌ Pimelyl-[acyl-carrier protein] + L-alanine zwitterion | intracellular | 2.3.1.47 | PLES_04971 | -
MNXR9407_i: pimelyl-[acyl-carrier protein] methyl ester hydrolase | Pimelyl-[acyl-carrier protein] + methanol ⇌ Pimelyl-[acyl-carrier protein] methyl ester + H2O | intracellular | 3.1.1.85 | PLES_04981 | -
MNXR61374_i: pimelyl-[acyl-carrier protein]-methyl-ester:NADP+ oxidoreductase | H(+) + NADPH + Enoylpimeloyl-[acp] methyl ester ⇌ Pimelyl-[acyl-carrier protein] methyl ester + NADP(+) | intracellular | 1.3.1.10 | PLES_35211 | -
MNXR61368_i: 3-hydroxyglutaryl-[acp]-methyl-ester:NADP+ oxidoreductase | H(+) + NADPH + 3-Ketoglutaryl-[acp] methyl ester ⇌ NADP(+) + 3-Hydroxyglutaryl-[acp] methyl ester | intracellular | 1.1.1.100 | PLES_01831 or PLES_08871 or PLES_20961 or PLES_35001 or PLES_39431 or PLES_47681 or PLES_59201 | -
MNXR61369_i: 3-hydroxyglutaryl-[acp]-methyl-ester hydro-lyase | H2O + Enoylglutaryl-[acp] methyl ester ⇌ 3-Hydroxyglutaryl-[acp] methyl ester | intracellular | 4.2.1.59 | PLES_13901 | -
MNXR61370_i: glutaryl-[acp]-methyl-ester:NADP+ oxidoreductase | H(+) + NADPH + Enoylglutaryl-[acp] methyl ester ⇌ NADP(+) + Glutaryl-[acp] methyl ester | intracellular | 1.3.1.10 | PLES_35211 | -
MNXR61371_i: glutaryl-[acp]-methyl-ester:malonyl-[acyl-carrier protein] C-acyltransferase (decarboxylating) | CO(2) + holo-[acyl-carrier protein] + 3-Ketopimeloyl-[acp] methyl ester ⇌ carboxyacetyl-[acyl-carrier protein] + Glutaryl-[acp] methyl ester | intracellular | 2.3.1.179, 2.3.1.41 | PLES_00991 or PLES_37181 or PLES_20981 or PLES_38121 | -
MNXR61181_i: S-adenosyl-L-methionine:malonyl-CoA O-methyltransferase | H(+) + S-adenosyl-L-homocysteine + Malonyl-[acp] methyl ester ⇌ S-adenosyl-L-methionine + carboxyacetyl-[acyl-carrier protein] | intracellular | 2.1.1.197 | PLES_04991 | -
MNXR59220_i: dethiobiotin:sulfur sulfurtransferase | 2 H(+) + dethiobiotin(1-) + 2 S-adenosyl-L-methionine + 2 e(-) + a sulfur acceptor ⇌ biotin + 2 5'-deoxyadenosine + 2 L-methionine zwitterion | intracellular | 2.8.1.6 | PLES_04961 | -
MNXR61367_i: malonyl-[acyl-carrier protein]-methyl-ester:malonyl-[acyl-carrier protein] C-acyltransferase | CO(2) + holo-[acyl-carrier protein] + 3-Ketoglutaryl-[acp] methyl ester ⇌ carboxyacetyl-[acyl-carrier protein] + Malonyl-[acp] methyl ester | intracellular | 2.3.1.179, 2.3.1.41 | PLES_00991 or PLES_37181 or PLES_20981 or PLES_38121 | -
MNXR61372_i: 3-hydroxypimeloyl-[acp]-methyl-ester:NADP+ oxidoreductase | H(+) + NADPH + 3-Ketopimeloyl-[acp] methyl ester ⇌ NADP(+) + 3-Hydroxypimeloyl-[acp] methyl ester | intracellular | 1.1.1.100 | PLES_01831 or PLES_08871 or PLES_20961 or PLES_35001 or PLES_39431 or PLES_47681 or PLES_59201 | -
MNXR61373_i: 3-hydroxypimeloyl-[acp]-methyl-ester hydro-lyase | H2O + Enoylpimeloyl-[acp] methyl ester ⇌ 3-Hydroxypimeloyl-[acp] methyl ester | intracellular | 4.2.1.59 | PLES_13901 | -